De Novo Triacylglycerol Biosynthesis TG(18:1(11Z)/22:4(7Z,10Z,13Z,16Z)/20:1(11Z)) (SMP0154894)

Organism: Bos taurus
Category: Metabolite Pathway / Metabolic
Propagated by homology from SMP0021995

Description
A triglyceride (TG, triacylglycerol, TAG, or triacylglyceride) is an ester derived from glycerol and three fatty acids. Triglycerides are the main constituents of body fat in humans and other animals, as well as vegetable fat. They are also present in the blood to enable the bidirectional transference of adipose fat and blood glucose from the liver, and are a major component of human skin oils. (Wikipedia) De novo biosynthesis of triglycerides is also known as the phosphatidic acid pathway, and it is mainly associated with the liver and adipose tissue. All membrane-localized enzymes are coloured dark green in the image. First, dihydroxyacetone phosphate (or glycerone phosphate) from glycolysis is used by the cytosolic enzyme glycerol-3-phosphate dehydrogenase [NAD(+)] to synthesize sn-glycerol 3-phosphate. Second, the mitochondrial outer membrane enzyme glycerol-3-phosphate acyltransferase esterifies an acyl-group to the sn-1 position of sn-glycerol 3-phosphate to form 1-acyl-sn-glycerol 3-phosphate (lysophosphatidic acid or LPA). The next three steps are localized to the endoplasmic reticulum membrane. The enzyme 1-acyl-sn-glycerol-3-phosphate acyltransferase converts LPA into phosphatidic acid (1,2-diacyl-sn-glycerol 3-phosphate) by esterifying an acyl-group to the sn-2 position of the glycerol backbone. Next, magnesium-dependent phosphatidate phosphatase catalyzes the conversion of phosphatidic acid into diacylglycerol. Last, the enzyme diacylglycerol O-acyltransferase synthesizes triacylglycerol from diacylglycerol and a fatty acyl-CoA.

Proteins
Glycerol-3-phosphate dehydrogenase [NAD(+)], cytoplasmic (GPD1, Q5EA88)

Metabolites
Adrenoyl-CoA; cis-Vaccenoyl-CoA; Coenzyme A; DG(18:1(11Z)/22:4(7Z,10Z,13Z,16Z)/0:0); Dihydroxyacetone phosphate; Glycerol 3-phosphate; Gondoyl-CoA; Hydrogen Ion; LysoPA(18:1(11Z)/0:0); NAD; NADH; PA(18:1(11Z)/22:4(7Z,10Z,13Z,16Z)); Phosphate; TG(18:1(11Z)/22:4(7Z,10Z,13Z,16Z)/20:1(11Z)); Water

Reactions among these elements
1. Dihydroxyacetone phosphate + NADH => Glycerol 3-phosphate + NAD; catalysed by Glycerol-3-phosphate dehydrogenase [NAD(+)], cytoplasmic (GPD1)
2. cis-Vaccenoyl-CoA + Glycerol 3-phosphate => Coenzyme A + LysoPA(18:1(11Z)/0:0); catalysed by Glycerol-3-phosphate acyltransferase (GNPAT), glycerol-3-phosphate acyltransferase
3. LysoPA(18:1(11Z)/0:0) + Adrenoyl-CoA => Coenzyme A + PA(18:1(11Z)/22:4(7Z,10Z,13Z,16Z)); catalysed by 1-Acyl-sn-glycerol-3-phosphate acyltransferase (AGPAT1)
4. PA(18:1(11Z)/22:4(7Z,10Z,13Z,16Z)) + Water => DG(18:1(11Z)/22:4(7Z,10Z,13Z,16Z)/0:0) + Phosphate; catalysed by Phosphatidate phosphatase
5. DG(18:1(11Z)/22:4(7Z,10Z,13Z,16Z)/0:0) + Gondoyl-CoA => TG(18:1(11Z)/22:4(7Z,10Z,13Z,16Z)/20:1(11Z)) + Coenzyme A; catalysed by Diacylglycerol O-acyltransferase

References
PMID 16305752, PMID 16276094, PMID 11860120, PMID 19393038, PMID 11827942, PMID 12077321